2702.476 (emmamglass/bacterialvaginosis_interactions): Lysine biosynthesis
Organism: Gardnerella vaginalis
3 reactions and 6 genes.
The model file names no subsystems; reactions are grouped by the subsystem or pathway that their identifiers have in BiGG, VMH, KEGG or MetaCyc, so a group may be only a fragment of its pathway.
The model names genes by KEGG entries, such as sgo:SGO_0459. These are probably homologs, not this organism's own genes.

- N-Succinyl-L-2,6-diaminopimelate + H2O ⇌ LL-2,6-Diaminopimelate + Succinate in the cytosol. N-Succinyl-LL-2,6-diaminoheptanedioate amidohydrolase (EC 3.5.1.18), encoded by sgo:SGO_0459.
- meso-2,6-Diaminopimelate + ATP + UDP-N-acetylmuramoyl-L-alanyl-D-glutamate → UDP-N-acetylmuramoyl-L-alanyl-D-gamma-glutamyl-meso-2-6-diaminopimelate + ADP + Phosphate + H+ in the cytosol. Udp-N-Acetylmuramoyl-L-Alanyl-D-Glutamate:(L)-Meso-2,6-Diaminoheptanedioate Gamma-Ligase (Adp-Forming) (EC 6.3.2.13), encoded by blo:BL1356 or smur:BWP33_05770 or pacd:EGX94_09825.
- Ala-Ala + UDP-N-acetylmuramoyl-L-alanyl-D-gamma-glutamyl-meso-2-6-diaminopimelate + ATP ⇌ UDP-N-acetylmuramoyl-L-alanyl-D-glutamyl-6-carboxy-L-lysyl-D-alanyl- D-alanine + ADP + Phosphate + H+ in the cytosol. UDP-N-acetylmuramoyl-L-alanyl-D-glutamyl-meso-2,6-diaminopimeloyl-D-alanyl-D-alanine synthetase (EC 6.3.2.10, 6.3.2.15), encoded by slac:SKTS_14590 or gvh:HMPREF9231_1087.